One subsystem of Path2Models BMID000000141340, a genome-scale metabolic model of Corynebacterium glutamicum (strain R): 1 reaction and 3 genes.
The model assigns no subsystems; reactions are grouped by the KEGG pathway of their KEGG reaction, so a group may be only a fragment of its pathway. Arrows are two-way because the pipeline did not curate directions.

- indole + D-glyceraldehyde 3-phosphate <=> (1S,2R)-1-C-(indol-3-yl)glycerol 3-phosphate(2-) in the intracellular. (1S,2R)-1-C-(indol-3-yl)glycerol 3-phosphate D-glyceraldehyde-3-phosphate-lyase (EC 4.1.2.8, 4.2.1.20), encoded by cgR_2921 or MetaCyc_GJBE_3058_MONOMER or MetaCyc_GJBE_3059_MONOMER.

Subsystem: Benzoxazinoid biosynthesis